Pathway: Biosynthesis of secondary metabolites - Fomitiporia mediterranea (part 3 of 3)
KEGG pathway fme01110
Organism: Fomitiporia mediterranea (Eukaryotes > Fungi > Basidiomycetes > Agaricomycetes)
Projected from a reference pathway through KEGG orthologs, so not all of it need apply to this organism.

## Further reactions
4-Hydroxy-3-polyprenylbenzoate <=> 3,4-Dihydroxy-5-polyprenylbenzoate. 4-Hydroxy-3-polyprenylbenzoate + 2 Reduced [2Fe-2S] ferredoxin + Oxygen + 2 H+ <=> 3,4-Dihydroxy-5-polyprenylbenzoate + 2 Oxidized [2Fe-2S] ferredoxin + H2O (R08770, EC 1.14.15.45). Catalysed by 4-hydroxy-3-polyprenylbenzoate 5-hydroxylase / 2-methoxy-6-polyprenylphenol 4-hydroxylase: FOMMEDRAFT_16018.
3,4-Dihydroxy-5-polyprenylbenzoate <=> 3-Methoxy-4-hydroxy-5-polyprenylbenzoate. 3,4-Dihydroxy-5-polyprenylbenzoate + S-Adenosyl-L-methionine <=> 3-Methoxy-4-hydroxy-5-polyprenylbenzoate + S-Adenosyl-L-homocysteine (R08771, EC 2.1.1.114). Catalysed by polyprenyldihydroxybenzoate methyltransferase / 3-demethylubiquinol 3-O-methyltransferase: FOMMEDRAFT_171172.
3-Methoxy-4-hydroxy-5-polyprenylbenzoate <=> 2-Polyprenyl-6-methoxyphenol. 3-Methoxy-4-hydroxy-5-polyprenylbenzoate <=> 2-Polyprenyl-6-methoxyphenol + CO2 (R08772, EC 4.1.1.130). Catalysed by 4-hydroxy-3-methoxy-5-polyprenylbenzoate decarboxylase: FOMMEDRAFT_103174.
2-Polyprenyl-6-methoxyphenol <=> 2-Polyprenyl-6-methoxy-1,4-benzoquinone. 2-Polyprenyl-6-methoxyphenol + Oxygen <=> 2-Polyprenyl-6-methoxy-1,4-benzoquinone + H2O (R08773, EC 1.14.13.-). Catalysed by 4-hydroxy-3-polyprenylbenzoate 5-hydroxylase / 2-methoxy-6-polyprenylphenol 4-hydroxylase: FOMMEDRAFT_16018.
2-Polyprenyl-6-methoxy-1,4-benzoquinone <=> 2-Polyprenyl-3-methyl-6-methoxy-1,4-benzoquinone. 2-Polyprenyl-6-methoxy-1,4-benzoquinone + S-Adenosyl-L-methionine <=> 2-Polyprenyl-3-methyl-6-methoxy-1,4-benzoquinone + S-Adenosyl-L-homocysteine (R08774). Catalysed by 2-methoxy-6-polyprenyl-1,4-benzoquinol methylase: FOMMEDRAFT_136699.
2-Polyprenyl-3-methyl-5-hydroxy-6-methoxy-1,4-benzoquinone <=> Ubiquinone. 2-Polyprenyl-3-methyl-5-hydroxy-6-methoxy-1,4-benzoquinone + S-Adenosyl-L-methionine <=> Ubiquinone + S-Adenosyl-L-homocysteine (R08781, EC 2.1.1.64). Catalysed by polyprenyldihydroxybenzoate methyltransferase / 3-demethylubiquinol 3-O-methyltransferase: FOMMEDRAFT_171172.
2-Polyprenyl-3-methyl-6-methoxy-1,4-benzoquinone <=> 2-Polyprenyl-3-methyl-5-hydroxy-6-methoxy-1,4-benzoquinone. 2-Polyprenyl-3-methyl-6-methoxy-1,4-benzoquinone + NADH + Oxygen <=> 2-Polyprenyl-3-methyl-5-hydroxy-6-methoxy-1,4-benzoquinone + NAD+ + H2O (R13408, EC 1.14.13.253). Catalysed by 3-demethoxyubiquinone 3-hydroxylase (NADH): FOMMEDRAFT_87899.
D-Fructose 6-phosphate <=> D-Fructose 1,6-bisphosphate. ATP + D-Fructose 6-phosphate <=> ADP + D-Fructose 1,6-bisphosphate (R00756, EC 2.7.1.11). Catalysed by 6-phosphofructokinase 1: FOMMEDRAFT_75740.
D-Fructose 1,6-bisphosphate <=> Glycerone phosphate + D-Glyceraldehyde 3-phosphate (R01068, EC 4.1.2.13). Catalysed by fructose-bisphosphate aldolase, class I: FOMMEDRAFT_170809; fructose-bisphosphate aldolase, class II: FOMMEDRAFT_112333, FOMMEDRAFT_16793.
D-Glyceraldehyde 3-phosphate <=> Glycerone phosphate (R01015, EC 5.3.1.1). Catalysed by triosephosphate isomerase (TIM): FOMMEDRAFT_16416.
D-Glyceraldehyde 3-phosphate <=> 3-Phospho-D-glyceroyl phosphate. D-Glyceraldehyde 3-phosphate + Orthophosphate + NAD+ <=> 3-Phospho-D-glyceroyl phosphate + NADH + H+ (R01061, EC 1.2.1.12). Catalysed by glyceraldehyde 3-phosphate dehydrogenase (phosphorylating): FOMMEDRAFT_132890.
D-Ribose 5-phosphate <=> 5-Phospho-alpha-D-ribose 1-diphosphate. ATP + D-Ribose 5-phosphate <=> AMP + 5-Phospho-alpha-D-ribose 1-diphosphate (R01049, EC 2.7.6.1). Catalysed by ribose-phosphate pyrophosphokinase: FOMMEDRAFT_140065, FOMMEDRAFT_153621.
D-Ribose 5-phosphate <=> D-Ribulose 5-phosphate (R01056, EC 5.3.1.6). Catalysed by ribose 5-phosphate isomerase A: FOMMEDRAFT_116372.
D-Glyceraldehyde 3-phosphate + Sedoheptulose 7-phosphate <=> D-Erythrose 4-phosphate + D-Fructose 6-phosphate. Sedoheptulose 7-phosphate + D-Glyceraldehyde 3-phosphate <=> D-Erythrose 4-phosphate + D-Fructose 6-phosphate (R08575, EC 2.2.1.2). Catalysed by transaldolase: FOMMEDRAFT_144337.
D-Fructose 6-phosphate <=> D-Fructose 1,6-bisphosphate. D-Fructose 1,6-bisphosphate + H2O <=> D-Fructose 6-phosphate + Orthophosphate (R00762, EC 3.1.3.11). Catalysed by fructose-1,6-bisphosphatase I: FOMMEDRAFT_78781.
L-2-Aminoadipate <=> 2-Oxoadipate. L-2-Aminoadipate + 2-Oxoglutarate <=> 2-Oxoadipate + L-Glutamate (R01939, EC 2.6.1.39). Catalysed by aromatic amino acid aminotransferase I / 2-aminoadipate transaminase: FOMMEDRAFT_169725, FOMMEDRAFT_61360.
2-Oxoadipate <=> Glutaryl-CoA. 2-Oxoadipate + CoA + NAD+ <=> Glutaryl-CoA + CO2 + NADH + H+ (R01933, EC 1.2.1.-). Catalysed by dihydrolipoyl dehydrogenase: FOMMEDRAFT_120573; 2-oxoglutarate dehydrogenase E2 component (dihydrolipoamide succinyltransferase): FOMMEDRAFT_129588; 2-oxoadipate dehydrogenase E1 component: FOMMEDRAFT_142811.
Glutaryl-CoA <=> Crotonoyl-CoA. Glutaryl-CoA + Electron-transferring flavoprotein <=> Crotonoyl-CoA + Reduced electron-transferring flavoprotein + CO2 (R02488, EC 1.3.8.6). Catalysed by glutaryl-CoA dehydrogenase: FOMMEDRAFT_112379, FOMMEDRAFT_136459.
L-2-Aminoadipate <=> L-2-Aminoadipate adenylate. L-2-Aminoadipate + ATP <=> L-2-Aminoadipate adenylate + Diphosphate (R03098, EC 1.2.1.95). Catalysed by L-2-aminoadipate reductase: FOMMEDRAFT_118412.
L-2-Aminoadipate adenylate <=> alpha-Aminoadipoyl-S-acyl enzyme. L-2-Aminoadipate adenylate + Holo-Lys2 <=> alpha-Aminoadipoyl-S-acyl enzyme + AMP (R04863, EC 1.2.1.95). Catalysed by L-2-aminoadipate reductase: FOMMEDRAFT_118412.
alpha-Aminoadipoyl-S-acyl enzyme <=> L-2-Aminoadipate 6-semialdehyde. alpha-Aminoadipoyl-S-acyl enzyme + NADPH + H+ <=> L-2-Aminoadipate 6-semialdehyde + Holo-Lys2 + NADP+ (R04390, EC 1.2.1.95). Catalysed by L-2-aminoadipate reductase: FOMMEDRAFT_118412.
L-2-Aminoadipate 6-semialdehyde <=> N6-(L-1,3-Dicarboxypropyl)-L-lysine. N6-(L-1,3-Dicarboxypropyl)-L-lysine + NAD+ + H2O <=> L-Glutamate + L-2-Aminoadipate 6-semialdehyde + NADH + H+ (R02313, EC 1.5.1.9). Catalysed by alpha-aminoadipic semialdehyde synthase: FOMMEDRAFT_126943.
N6-(L-1,3-Dicarboxypropyl)-L-lysine <=> L-Lysine. N6-(L-1,3-Dicarboxypropyl)-L-lysine + NAD+ + H2O <=> L-Lysine + 2-Oxoglutarate + NADH + H+ (R00715, EC 1.5.1.7). Catalysed by saccharopine dehydrogenase (NAD+, L-lysine forming): FOMMEDRAFT_129025.
N6-(L-1,3-Dicarboxypropyl)-L-lysine <=> L-Lysine. N6-(L-1,3-Dicarboxypropyl)-L-lysine + NADP+ + H2O <=> L-Lysine + 2-Oxoglutarate + NADPH + H+ (R00716, EC 1.5.1.8). Catalysed by alpha-aminoadipic semialdehyde synthase: FOMMEDRAFT_126943.
L-2-Aminoadipate 6-semialdehyde <=> N6-(L-1,3-Dicarboxypropyl)-L-lysine. N6-(L-1,3-Dicarboxypropyl)-L-lysine + NADP+ + H2O <=> L-Glutamate + L-2-Aminoadipate 6-semialdehyde + NADPH + H+ (R02315, EC 1.5.1.10). Catalysed by spermidine synthase / saccharopine dehydrogenase (NADP+, L-glutamate-forming): FOMMEDRAFT_112965.
L-2-Aminoadipate <=> L-2-Aminoadipate 6-semialdehyde. L-2-Aminoadipate 6-semialdehyde + NAD+ + H2O <=> L-2-Aminoadipate + NADH + H+ (R03102, EC 1.2.1.31). Catalysed by aldehyde dehydrogenase family 7 member A1: FOMMEDRAFT_109130.
L-2-Aminoadipate <=> L-2-Aminoadipate 6-semialdehyde. L-2-Aminoadipate 6-semialdehyde + NADP+ + H2O <=> L-2-Aminoadipate + NADPH + H+ (R03103, EC 1.2.1.31). Catalysed by aldehyde dehydrogenase family 7 member A1: FOMMEDRAFT_109130.
Cephalosporin C <=> (7R)-7-(5-Carboxy-5-oxopentanoyl)aminocephalosporinate. Cephalosporin C + H2O + Oxygen <=> (7R)-7-(5-Carboxy-5-oxopentanoyl)aminocephalosporinate + Ammonia + Hydrogen peroxide (R07400, EC 1.4.3.3). Catalysed by D-amino-acid oxidase: FOMMEDRAFT_154908, FOMMEDRAFT_161622.
S-Adenosyl-L-methionine <=> S-Adenosylmethioninamine. S-Adenosyl-L-methionine + H+ <=> S-Adenosylmethioninamine + CO2 (R00178, EC 4.1.1.50). Catalysed by S-adenosylmethionine decarboxylase: FOMMEDRAFT_140976.
L-Arginine <=> Urea + L-Ornithine. L-Arginine + H2O <=> L-Ornithine + Urea (R00551, EC 3.5.3.1). Catalysed by arginase: FOMMEDRAFT_157432.
Urea <=> Urea-1-carboxylate. ATP + Urea + HCO3- <=> ADP + Orthophosphate + Urea-1-carboxylate (R00774, EC 6.3.4.6). Catalysed by urea/guanidine carboxylase: FOMMEDRAFT_109008.
Prephenate <=> 3-(4-Hydroxyphenyl)pyruvate. Prephenate + NADP+ <=> 3-(4-Hydroxyphenyl)pyruvate + CO2 + NADPH + H+ (R01730, EC 1.3.1.13). Catalysed by prephenate dehydrogenase (NADP+): FOMMEDRAFT_149722.
Isocitrate <=> 2-Oxoglutarate. Isocitrate + NAD+ <=> 2-Oxoglutarate + CO2 + NADH + H+ (R00709, EC 1.1.1.41). Catalysed by isocitrate dehydrogenase (NAD+): FOMMEDRAFT_21453, FOMMEDRAFT_21556.
Isocitrate <=> Oxalosuccinate. Isocitrate + NADP+ <=> Oxalosuccinate + NADPH + H+ (R01899, EC 1.1.1.42). Catalysed by isocitrate dehydrogenase: FOMMEDRAFT_16963.
Oxalosuccinate <=> 2-Oxoglutarate. Oxalosuccinate <=> 2-Oxoglutarate + CO2 (R00268, EC 1.1.1.42). Catalysed by isocitrate dehydrogenase: FOMMEDRAFT_16963.
(S)-Malate <=> Fumarate. (S)-Malate <=> Fumarate + H2O (R01082, EC 4.2.1.2). Catalysed by fumarate hydratase, class II: FOMMEDRAFT_19192.
D-Glucose 1-phosphate <=> alpha-D-Glucose 6-phosphate (R00959, EC 5.4.2.2). Catalysed by phosphoglucomutase: FOMMEDRAFT_127398.
alpha-D-Glucose 6-phosphate <=> beta-D-Glucose 6-phosphate (R02739, EC 5.1.3.15, 5.3.1.9). Catalysed by glucose-6-phosphate 1-epimerase: FOMMEDRAFT_155338; glucose-6-phosphate isomerase: FOMMEDRAFT_26365.
beta-D-Glucose 6-phosphate <=> D-Glucono-1,5-lactone 6-phosphate. beta-D-Glucose 6-phosphate + NADP+ <=> D-Glucono-1,5-lactone 6-phosphate + NADPH + H+ (R02736, EC 1.1.1.363, 1.1.1.49). Catalysed by glucose-6-phosphate 1-dehydrogenase: FOMMEDRAFT_21613.
D-Glucono-1,5-lactone 6-phosphate <=> 6-Phospho-D-gluconate. D-Glucono-1,5-lactone 6-phosphate + H2O <=> 6-Phospho-D-gluconate (R02035, EC 3.1.1.31). Catalysed by 6-phosphogluconolactonase: FOMMEDRAFT_106440.
6-Phospho-D-gluconate <=> D-Ribulose 5-phosphate. 6-Phospho-D-gluconate + NADP+ <=> D-Ribulose 5-phosphate + CO2 + NADPH + H+ (R01528, EC 1.1.1.44). Catalysed by 6-phosphogluconate dehydrogenase: FOMMEDRAFT_83239.
6-Phospho-D-gluconate <=> D-Ribulose 5-phosphate. 6-Phospho-D-gluconate + NAD+ <=> D-Ribulose 5-phosphate + CO2 + NADH + H+ (R10221, EC 1.1.1.343). Catalysed by 6-phosphogluconate dehydrogenase: FOMMEDRAFT_83239.
beta-D-Glucose 6-phosphate <=> D-Glucono-1,5-lactone 6-phosphate. beta-D-Glucose 6-phosphate + NAD+ <=> D-Glucono-1,5-lactone 6-phosphate + NADH + H+ (R10907, EC 1.1.1.363). Catalysed by glucose-6-phosphate 1-dehydrogenase: FOMMEDRAFT_21613.
alpha-D-Glucose 6-phosphate <=> beta-D-Fructose 6-phosphate (R02740, EC 5.3.1.9). Catalysed by glucose-6-phosphate isomerase: FOMMEDRAFT_26365.
alpha-D-Glucose 6-phosphate <=> D-Fructose 6-phosphate (R13199, EC 5.3.1.9). Catalysed by glucose-6-phosphate isomerase: FOMMEDRAFT_26365.
D-Glucose 1-phosphate <=> D-Glucose 6-phosphate (R08639, EC 5.4.2.2). Catalysed by phosphoglucomutase: FOMMEDRAFT_127398.
D-Glucose 6-phosphate <=> D-Glucose. ATP + D-Glucose <=> ADP + D-Glucose 6-phosphate (R00299, EC 2.7.1.1). Catalysed by hexokinase: FOMMEDRAFT_168547, FOMMEDRAFT_21699.
D-Glucono-1,5-lactone <=> D-Gluconic acid. D-Glucono-1,5-lactone + H2O <=> D-Gluconic acid (R01519, EC 3.1.1.17). Catalysed by gluconolactonase: FOMMEDRAFT_164641, FOMMEDRAFT_25046.
D-Gluconic acid <=> 6-Phospho-D-gluconate. ATP + D-Gluconic acid <=> ADP + 6-Phospho-D-gluconate (R01737, EC 2.7.1.12). Catalysed by gluconokinase: FOMMEDRAFT_118616.
D-Glucose 6-phosphate <=> D-Fructose 6-phosphate (R00771, EC 5.3.1.9). Catalysed by glucose-6-phosphate isomerase: FOMMEDRAFT_26365.
D-Glucose 6-phosphate <=> 1D-myo-Inositol 3-phosphate (R07324, EC 5.5.1.4). Catalysed by myo-inositol-1-phosphate synthase: FOMMEDRAFT_116713.
1D-myo-Inositol 3-phosphate <=> myo-Inositol. 1D-myo-Inositol 3-phosphate + H2O <=> myo-Inositol + Orthophosphate (R01187, EC 3.1.3.25). Catalysed by myo-inositol-1(or 4)-monophosphatase: FOMMEDRAFT_120600, FOMMEDRAFT_154564.
Starch <=> D-Glucose 1-phosphate. Starch + Orthophosphate <=> Amylose + D-Glucose 1-phosphate (R02111, EC 2.4.1.1). Catalysed by glycogen phosphorylase: FOMMEDRAFT_145672; glycogen debranching enzyme: FOMMEDRAFT_143821.
Starch <=> Maltose + Dextrin. Starch <=> Dextrin + Maltose (R02112, EC 3.2.1.1). Catalysed by alpha-amylase: FOMMEDRAFT_132925, FOMMEDRAFT_87257.
Maltodextrin <=> Maltose. Maltodextrin + H2O <=> Maltose (R11262, EC 3.2.1.1). Catalysed by alpha-amylase: FOMMEDRAFT_132925, FOMMEDRAFT_87257.
alpha,alpha-Trehalose <=> D-Glucose. alpha,alpha-Trehalose + H2O <=> 2 D-Glucose (R00010, EC 3.2.1.28). Catalysed by alpha,alpha-trehalase: FOMMEDRAFT_117857, FOMMEDRAFT_131657, FOMMEDRAFT_137095.
L-Homoserine <=> O-Succinyl-L-homoserine. Succinyl-CoA + L-Homoserine <=> CoA + O-Succinyl-L-homoserine (R01777, EC 2.3.1.46). Catalysed by homoserine O-acetyltransferase/O-succinyltransferase: FOMMEDRAFT_19502.
O-Succinyl-L-homoserine <=> Succinate + L-Cystathionine. O-Succinyl-L-homoserine + L-Cysteine <=> L-Cystathionine + Succinate (R03260, EC 2.5.1.48). Catalysed by cystathionine gamma-synthase: FOMMEDRAFT_24166.
Succinate <=> Succinyl-CoA. GTP + Succinate + CoA <=> GDP + Orthophosphate + Succinyl-CoA (R00432, EC 6.2.1.4). Catalysed by succinyl-CoA synthetase alpha subunit: FOMMEDRAFT_106327; succinyl-CoA synthetase beta subunit: FOMMEDRAFT_140310.
Succinate <=> Succinyl-CoA. ITP + Succinate + CoA <=> IDP + Orthophosphate + Succinyl-CoA (R00727, EC 6.2.1.4). Catalysed by succinyl-CoA synthetase alpha subunit: FOMMEDRAFT_106327; succinyl-CoA synthetase beta subunit: FOMMEDRAFT_140310.
Succinate <=> Fumarate. Quinone + Succinate <=> Hydroquinone + Fumarate (R02164, EC 1.3.5.1). Catalysed by succinate dehydrogenase (ubiquinone) flavoprotein subunit: FOMMEDRAFT_104563; succinate dehydrogenase (ubiquinone) iron-sulfur subunit: FOMMEDRAFT_101368; succinate dehydrogenase (ubiquinone) cytochrome b560 subunit: FOMMEDRAFT_138425; succinate dehydrogenase (ubiquinone) membrane anchor subunit: FOMMEDRAFT_85917.
L-Threonine <=> Glycine. L-Threonine <=> Glycine + Acetaldehyde (R00751, EC 4.1.2.48). Catalysed by threonine aldolase: FOMMEDRAFT_146323.
L-Threonine <=> 2-Oxobutanoate. L-Threonine <=> 2-Oxobutanoate + Ammonia (R00996, EC 4.3.1.19). Catalysed by threonine dehydratase: FOMMEDRAFT_20124; L-serine/L-threonine ammonia-lyase: FOMMEDRAFT_132126.
Fe-coproporphyrin III <=> Coproporphyrin III. Fe-coproporphyrin III + 2 H+ <=> Coproporphyrin III + Fe2+ (R11329, EC 4.99.1.9). Catalysed by protoporphyrin/coproporphyrin ferrochelatase: FOMMEDRAFT_84570.
Cadaverine <=> 5-Aminopentanal. Cadaverine + H2O + Oxygen <=> 5-Aminopentanal + Ammonia + Hydrogen peroxide (R06740, EC 1.4.3.21). Catalysed by primary-amine oxidase: FOMMEDRAFT_126935.
AMP <=> ADP. ADP + H2O <=> AMP + Orthophosphate (R00122, EC 3.6.1.5). Catalysed by Golgi apyrase: FOMMEDRAFT_46305.
AMP <=> ADP. ATP + AMP <=> 2 ADP (R00127, EC 2.7.4.3). Catalysed by adenylate kinase: FOMMEDRAFT_166503; adenylate kinase: FOMMEDRAFT_106680.
AMP <=> IMP. AMP + H2O <=> IMP + Ammonia (R00181, EC 3.5.4.6). Catalysed by AMP deaminase: FOMMEDRAFT_97582.
IMP <=> 1-(5'-Phosphoribosyl)-5-formamido-4-imidazolecarboxamide. IMP + H2O <=> 1-(5'-Phosphoribosyl)-5-formamido-4-imidazolecarboxamide (R01127, EC 3.5.4.10). Catalysed by phosphoribosylaminoimidazolecarboxamide formyltransferase / IMP cyclohydrolase: FOMMEDRAFT_164424.
IMP <=> Xanthosine 5'-phosphate. IMP + NAD+ + H2O <=> Xanthosine 5'-phosphate + NADH + H+ (R01130, EC 1.1.1.205). Catalysed by IMP dehydrogenase: FOMMEDRAFT_147489.
Xanthosine 5'-phosphate <=> Xanthosine. Xanthosine 5'-phosphate + H2O <=> Xanthosine + Orthophosphate (R02719, EC 3.1.3.5). Catalysed by 5'-nucleotidase: FOMMEDRAFT_20914, FOMMEDRAFT_93442; 5'/3'-nucleotidase: FOMMEDRAFT_111950, FOMMEDRAFT_142337.
Xanthosine <=> Xanthine. Xanthosine + Orthophosphate <=> Xanthine + alpha-D-Ribose 1-phosphate (R02297, EC 2.4.2.1). Catalysed by purine-nucleoside phosphorylase: FOMMEDRAFT_87057.
AMP <=> ADP. Nucleoside triphosphate + AMP <=> NDP + ADP (R00333, EC 2.7.4.10). Catalysed by nucleoside-triphosphate--adenylate kinase: FOMMEDRAFT_87445.
L-Asparagine <=> L-Aspartate. L-Asparagine + H2O <=> L-Aspartate + Ammonia (R00485, EC 3.5.1.1). Catalysed by L-asparaginase / beta-aspartyl-peptidase: FOMMEDRAFT_140647.
Sulfate <=> Adenylyl sulfate. ATP + Sulfate <=> Diphosphate + Adenylyl sulfate (R00529, EC 2.7.7.4). Catalysed by sulfate adenylyltransferase: FOMMEDRAFT_146642.
L-Asparagine <=> L-Aspartate. ATP + L-Aspartate + L-Glutamine + H2O <=> AMP + Diphosphate + L-Asparagine + L-Glutamate (R00578, EC 6.3.5.4). Catalysed by asparagine synthase (glutamine-hydrolysing): FOMMEDRAFT_18052.
Ethanol <=> Acetaldehyde. Ethanol + NADP+ <=> Acetaldehyde + NADPH + H+ (R00746, EC 1.1.1.2). Catalysed by alcohol dehydrogenase (NADP+): FOMMEDRAFT_104778, FOMMEDRAFT_132057.
Ethanol <=> Acetaldehyde. Ethanol + NAD+ <=> Acetaldehyde + NADH + H+ (R00754, EC 1.1.1.1). Catalysed by S-(hydroxymethyl)glutathione dehydrogenase / alcohol dehydrogenase: FOMMEDRAFT_110300; alcohol dehydrogenase, propanol-preferring: FOMMEDRAFT_103768, FOMMEDRAFT_161266, FOMMEDRAFT_21050, FOMMEDRAFT_31576, FOMMEDRAFT_97400.
5-Phosphoribosylamine <=> 5-Phospho-alpha-D-ribose 1-diphosphate. 5-Phosphoribosylamine + Diphosphate + L-Glutamate <=> L-Glutamine + 5-Phospho-alpha-D-ribose 1-diphosphate + H2O (R01072, EC 2.4.2.14). Catalysed by amidophosphoribosyltransferase: FOMMEDRAFT_103837.
L-Leucine <=> 4-Methyl-2-oxopentanoate. L-Leucine + 2-Oxoglutarate <=> 4-Methyl-2-oxopentanoate + L-Glutamate (R01090, EC 2.6.1.42). Catalysed by branched-chain amino acid aminotransferase: FOMMEDRAFT_140109, FOMMEDRAFT_146435.
Butanoyl-CoA <=> Crotonoyl-CoA. Butanoyl-CoA + FAD <=> FADH2 + Crotonoyl-CoA (R01175, EC 1.3.3.6, 1.3.8.7). Catalysed by acyl-CoA oxidase: FOMMEDRAFT_120067, FOMMEDRAFT_19615; acyl-CoA dehydrogenase: FOMMEDRAFT_125712, FOMMEDRAFT_131175; short-chain 2-methylacyl-CoA dehydrogenase: FOMMEDRAFT_135127.
alpha-D-Glucose <=> beta-D-Glucose (R01602, EC 5.1.3.3). Catalysed by aldose 1-epimerase: FOMMEDRAFT_118154, FOMMEDRAFT_132622.
beta-D-Glucose <=> beta-D-Glucose 6-phosphate. ATP + beta-D-Glucose <=> ADP + beta-D-Glucose 6-phosphate (R01600, EC 2.7.1.1). Catalysed by hexokinase: FOMMEDRAFT_168547, FOMMEDRAFT_21699.
alpha-D-Glucose <=> alpha-D-Glucose 6-phosphate. ATP + alpha-D-Glucose <=> ADP + alpha-D-Glucose 6-phosphate (R01786, EC 2.7.1.1). Catalysed by hexokinase: FOMMEDRAFT_168547, FOMMEDRAFT_21699.
Homoisocitrate <=> 2-Oxoadipate. Homoisocitrate + NAD+ <=> 2-Oxoadipate + CO2 + NADH + H+ (R01934, EC 1.1.1.87). Catalysed by homoisocitrate dehydrogenase: FOMMEDRAFT_169234.
2-Hexaprenyl-3-methyl-5-hydroxy-6-methoxy-1,4-benzoquinone <=> Ubiquinone-6. 2-Hexaprenyl-3-methyl-5-hydroxy-6-methoxy-1,4-benzoquinone + S-Adenosyl-L-methionine <=> Ubiquinone-6 + S-Adenosyl-L-homocysteine (R02175, EC 2.1.1.64). Catalysed by polyprenyldihydroxybenzoate methyltransferase / 3-demethylubiquinol 3-O-methyltransferase: FOMMEDRAFT_171172.
N-Acetylornithine <=> N-Acetyl-L-glutamate 5-semialdehyde. N-Acetylornithine + 2-Oxoglutarate <=> N-Acetyl-L-glutamate 5-semialdehyde + L-Glutamate (R02283, EC 2.6.1.11). Catalysed by acetylornithine aminotransferase: FOMMEDRAFT_29811.
Prunasin <=> Mandelonitrile. Prunasin + H2O <=> Mandelonitrile + D-Glucose (R02558, EC 3.2.1.21). Catalysed by beta-glucosidase: FOMMEDRAFT_109989, FOMMEDRAFT_132120, FOMMEDRAFT_166407, FOMMEDRAFT_187156, FOMMEDRAFT_79988.
Prunasin <=> Amygdalin. Prunasin + D-Glucose <=> Amygdalin + H2O (R02985, EC 3.2.1.21). Catalysed by beta-glucosidase: FOMMEDRAFT_109989, FOMMEDRAFT_132120, FOMMEDRAFT_166407, FOMMEDRAFT_187156, FOMMEDRAFT_79988.
(S)-3-Hydroxybutanoyl-CoA <=> Crotonoyl-CoA. (S)-3-Hydroxybutanoyl-CoA <=> Crotonoyl-CoA + H2O (R03026, EC 4.2.1.17). Catalysed by enoyl-CoA hydratase: FOMMEDRAFT_20514.
(S)-2-Methylbutanoyl-CoA <=> 2-Methylbut-2-enoyl-CoA. (S)-2-Methylbutanoyl-CoA + Acceptor <=> 2-Methylbut-2-enoyl-CoA + Reduced acceptor (R03172, EC 1.3.8.5, 1.3.8.7). Catalysed by acyl-CoA dehydrogenase: FOMMEDRAFT_125712, FOMMEDRAFT_131175; short-chain 2-methylacyl-CoA dehydrogenase: FOMMEDRAFT_135127.
Links (S)-2-Methylbutanoyl-CoA and CoA. (S)-2-Methylbutanoyl-CoA + Enzyme N6-(dihydrolipoyl)lysine <=> CoA + [Dihydrolipoyllysine-residue (2-methylpropanoyl)transferase] S-(2-methylbutanoyl)dihydrolipoyllysine (R03174, EC 2.3.1.168). Catalysed by 2-oxoisovalerate dehydrogenase E2 component (dihydrolipoyl transacylase): FOMMEDRAFT_140490.
5-Phosphoribosylamine <=> 5'-Phosphoribosylglycinamide. ATP + 5-Phosphoribosylamine + Glycine <=> ADP + Orthophosphate + 5'-Phosphoribosylglycinamide (R04144, EC 6.3.4.13). Catalysed by phosphoribosylamine--glycine ligase / phosphoribosylformylglycinamidine cyclo-ligase: FOMMEDRAFT_154778.
5'-Phosphoribosylglycinamide <=> 5'-Phosphoribosyl-N-formylglycinamide. 10-Formyltetrahydrofolate + 5'-Phosphoribosylglycinamide <=> Tetrahydrofolate + 5'-Phosphoribosyl-N-formylglycinamide (R04325, EC 2.1.2.2). Catalysed by phosphoribosylglycinamide formyltransferase: FOMMEDRAFT_29125.
5'-Phosphoribosyl-N-formylglycinamide <=> 2-(Formamido)-N1-(5'-phosphoribosyl)acetamidine. ATP + 5'-Phosphoribosyl-N-formylglycinamide + L-Glutamine + H2O <=> ADP + Orthophosphate + 2-(Formamido)-N1-(5'-phosphoribosyl)acetamidine + L-Glutamate (R04463, EC 6.3.5.3). Catalysed by phosphoribosylformylglycinamidine synthase: FOMMEDRAFT_107942.
2-(Formamido)-N1-(5'-phosphoribosyl)acetamidine <=> Aminoimidazole ribotide. ATP + 2-(Formamido)-N1-(5'-phosphoribosyl)acetamidine <=> ADP + Orthophosphate + Aminoimidazole ribotide (R04208, EC 6.3.3.1). Catalysed by phosphoribosylamine--glycine ligase / phosphoribosylformylglycinamidine cyclo-ligase: FOMMEDRAFT_154778.
1-(5-Phospho-D-ribosyl)-5-amino-4-imidazolecarboxylate <=> Aminoimidazole ribotide. 1-(5-Phospho-D-ribosyl)-5-amino-4-imidazolecarboxylate <=> Aminoimidazole ribotide + CO2 (R04209, EC 4.1.1.21). Catalysed by phosphoribosylaminoimidazole carboxylase: FOMMEDRAFT_157872.
1-(5-Phospho-D-ribosyl)-5-amino-4-imidazolecarboxylate <=> 1-(5'-Phosphoribosyl)-5-amino-4-(N-succinocarboxamide)-imidazole. ATP + 1-(5-Phospho-D-ribosyl)-5-amino-4-imidazolecarboxylate + L-Aspartate <=> ADP + Orthophosphate + 1-(5'-Phosphoribosyl)-5-amino-4-(N-succinocarboxamide)-imidazole (R04591, EC 6.3.2.6). Catalysed by phosphoribosylaminoimidazole-succinocarboxamide synthase: FOMMEDRAFT_137699.
1-(5'-Phosphoribosyl)-5-amino-4-(N-succinocarboxamide)-imidazole <=> 1-(5'-Phosphoribosyl)-5-amino-4-imidazolecarboxamide. 1-(5'-Phosphoribosyl)-5-amino-4-(N-succinocarboxamide)-imidazole <=> Fumarate + 1-(5'-Phosphoribosyl)-5-amino-4-imidazolecarboxamide (R04559, EC 4.3.2.2). Catalysed by adenylosuccinate lyase: FOMMEDRAFT_81205.
1-(5'-Phosphoribosyl)-5-amino-4-imidazolecarboxamide <=> 1-(5'-Phosphoribosyl)-5-formamido-4-imidazolecarboxamide. 10-Formyltetrahydrofolate + 1-(5'-Phosphoribosyl)-5-amino-4-imidazolecarboxamide <=> Tetrahydrofolate + 1-(5'-Phosphoribosyl)-5-formamido-4-imidazolecarboxamide (R04560, EC 2.1.2.3). Catalysed by phosphoribosylaminoimidazolecarboxamide formyltransferase / IMP cyclohydrolase: FOMMEDRAFT_164424.
(2S,3S)-3-Hydroxy-2-methylbutanoyl-CoA <=> 2-Methylbut-2-enoyl-CoA. (2S,3S)-3-Hydroxy-2-methylbutanoyl-CoA <=> 2-Methylbut-2-enoyl-CoA + H2O (R04204, EC 4.2.1.17). Catalysed by enoyl-CoA hydratase: FOMMEDRAFT_20514.
Homoisocitrate <=> (Z)-But-1-ene-1,2,4-tricarboxylate. Homoisocitrate <=> (Z)-But-1-ene-1,2,4-tricarboxylate + H2O (R04371, EC 4.2.1.36). Catalysed by homoaconitate hydratase: FOMMEDRAFT_76165.
Lathosterol <=> 7-Dehydrocholesterol. Lathosterol + 2 Ferrocytochrome b5 + Oxygen + 2 H+ <=> 7-Dehydrocholesterol + 2 Ferricytochrome b5 + 2 H2O (R07215, EC 1.14.19.20). Catalysed by Delta7-sterol 5-desaturase: FOMMEDRAFT_103044.
Very-long-chain (3R)-3-hydroxyacyl-CoA <=> Very-long-chain 3-oxoacyl-CoA. Very-long-chain (3R)-3-hydroxyacyl-CoA + NADP+ <=> Very-long-chain 3-oxoacyl-CoA + NADPH + H+ (R10826, EC 1.1.1.330). Catalysed by 17beta-estradiol 17-dehydrogenase / very-long-chain 3-oxoacyl-CoA reductase: FOMMEDRAFT_138037.
Very-long-chain (3R)-3-hydroxyacyl-CoA <=> Very-long-chain trans-2,3-dehydroacyl-CoA. Very-long-chain (3R)-3-hydroxyacyl-CoA <=> Very-long-chain trans-2,3-dehydroacyl-CoA + H2O (R10827, EC 4.2.1.134). Catalysed by very-long-chain (3R)-3-hydroxyacyl-CoA dehydratase: FOMMEDRAFT_107800.
Very-long-chain trans-2,3-dehydroacyl-CoA <=> Very-long-chain acyl-CoA. Very-long-chain acyl-CoA + NADP+ <=> Very-long-chain trans-2,3-dehydroacyl-CoA + NADPH + H+ (R10828, EC 1.3.1.93). Catalysed by very-long-chain enoyl-CoA reductase: FOMMEDRAFT_102627.
UDP-glucose <=> D-Glucose 1-phosphate. UTP + D-Glucose 1-phosphate <=> Diphosphate + UDP-glucose (R00289, EC 2.7.7.9). Catalysed by UTP--glucose-1-phosphate uridylyltransferase: FOMMEDRAFT_156563.
UDP-glucose <=> Amylose. UDP-glucose + Amylose <=> UDP + Amylose (R00292, EC 2.4.1.11). Catalysed by glycogen synthase: FOMMEDRAFT_112192, FOMMEDRAFT_170015; glycogenin: FOMMEDRAFT_120738, FOMMEDRAFT_89481.
D-Fructose <=> D-Fructose 6-phosphate. ATP + D-Fructose <=> ADP + D-Fructose 6-phosphate (R00760, EC 2.7.1.1). Catalysed by hexokinase: FOMMEDRAFT_168547, FOMMEDRAFT_21699.
Sucrose <=> D-Fructose. Sucrose + H2O <=> D-Fructose + D-Glucose (R00801, EC 3.2.1.20). Catalysed by alpha-glucosidase: FOMMEDRAFT_19850.
UDP-glucose <=> alpha,alpha'-Trehalose 6-phosphate. UDP-glucose + alpha-D-Glucose 6-phosphate <=> UDP + alpha,alpha'-Trehalose 6-phosphate (R02737, EC 2.4.1.15). Catalysed by trehalose 6-phosphate synthase: FOMMEDRAFT_76257; trehalose 6-phosphate synthase/phosphatase: FOMMEDRAFT_115153.
alpha,alpha'-Trehalose 6-phosphate <=> alpha,alpha-Trehalose. alpha,alpha'-Trehalose 6-phosphate + H2O <=> alpha,alpha-Trehalose + Orthophosphate (R02778, EC 3.1.3.12). Catalysed by trehalose 6-phosphate synthase/phosphatase: FOMMEDRAFT_115153.
(S)-3-Methyl-2-oxopentanoic acid + Enzyme N6-(lipoyl)lysine <=> [Dihydrolipoyllysine-residue (2-methylpropanoyl)transferase] S-(2-methylbutanoyl)dihydrolipoyllysine + CO2 (R04225, EC 1.2.4.4). Catalysed by 2-oxoisovalerate dehydrogenase E1 component subunit alpha: FOMMEDRAFT_23980; 2-oxoisovalerate dehydrogenase E1 component subunit beta: FOMMEDRAFT_157491.
Episterol + 2 Ferrocytochrome b5 + Oxygen + 2 H+ <=> 5,7,24(28)-Ergostatrienol + 2 Ferricytochrome b5 + 2 H2O (R07505). Catalysed by Delta7-sterol 5-desaturase: FOMMEDRAFT_103044.
Enzyme N6-(dihydrolipoyl)lysine + NAD+ <=> Enzyme N6-(lipoyl)lysine + NADH + H+ (R07618, EC 1.8.1.4). Catalysed by dihydrolipoyl dehydrogenase: FOMMEDRAFT_120573.

## Other genes on the map
FOMMEDRAFT_161036: pyruvate decarboxylase [K01568; EC 4.1.1.1]
FOMMEDRAFT_77809: hypothetical protein [K10531; EC 1.14.13.195, 1.14.13.196]
FOMMEDRAFT_91336: acyl-CoA:6-aminopenicillanic-acid-acyltransferase [K19200]
FOMMEDRAFT_17166: PLP-dependent transferase [K20247; EC 4.4.1.36]
FOMMEDRAFT_132897: hypothetical protein [K22337]

## Modules complete in this genome
Valine/isoleucine biosynthesis, pyruvate => valine / 2-oxobutanoate => isoleucine (M00019)
Shikimate pathway, phosphoenolpyruvate + erythrose-4P => chorismate (M00022)
Tryptophan biosynthesis, chorismate => tryptophan (M00023)
C10-C20 isoprenoid biosynthesis, non-plant eukaryotes (M00367)
Glyoxylate cycle (M00012)
Ergocalciferol biosynthesis, FPP => ergosterol/ergocalciferol (M00102)
Threonine biosynthesis, aspartate => homoserine => threonine (M00018)
Leucine biosynthesis, 2-oxoisovalerate => 2-oxoisocaproate (M00432)
Ergothioneine biosynthesis, fungi, histidine => ergothioneine (M01061)
